One subsystem of AGORA2 Salmonella enterica subsp enterica serovar Newport str SH111077, a genome-scale metabolic model of Salmonella enterica subsp enterica serovar Newport str SH111077, version 2.01: 34 reactions and 65 genes.

reaction | equation | compartment | EC | gene rule | PMID
S-(2-Hydroxyacyl)glutathione hydrolase | H2O + S-(2-Hydroxyacyl)glutathione <-> 2-Hydroxy carboxylate + Reduced glutathione | cytosol | - | WP_000286124.1 | -
Lactoylglutathione Lyase | Reduced glutathione + methylglyoxal -> (R)-S-lactoylglutathionate(1-) | cytosol | 4.4.1.5 | WP_001237787.1 or G206_RS35710 | -
Hydroxyacylglutathione Hydrolase | H2O + (R)-S-lactoylglutathionate(1-) -> Reduced glutathione + H+ + D-lactate | cytosol | 3.1.2.6 | (WP_001052778.1 or G206_RS46945) or WP_000286124.1 | -
D-Lactate dehydrogenase irreversible | 2 Ferricytochrome c + D-lactate -> 2 Ferrocytochrome C + 2 H+ + Pyruvate | cytosol | 1.1.2.4, 1.1.2.5 | G206_RS44295 or G206_RS25835 or WP_000095234.1 | -
2-aceto-2-hydroxybutanoate synthase | 2-Oxobutanoate + H+ + Pyruvate -> (S)-2-Aceto-2-hydroxybutanoate + CO2 | cytosol | 2.2.1.6 | WP_000168439.1 | -
acetylenedicarboxylate carboxy-lyase (pyruvate-forming) | Acetylenedicarboxylate + H2O + H+ <-> CO2 + Pyruvate | cytosol | - | WP_001173251.1 | -
D-Lactate Dehydrogenase | D-lactate + NAD+ <-> H+ + NADH + Pyruvate | cytosol | 1.1.1.28 | (G206_RS25835 or G206_RS44295 or WP_000095234.1) or (G206_RS25835 or G206_RS44295 or WP_000095234.1) | -
pyruvate formate lyase | CoA + Pyruvate -> Acetyl-CoA + Formate | cytosol | 2.3.1.54 | (G206_RS41600 or G206_RS28580 or G206_RS38870 or G206_RS33400) or (G206_RS41595 or G206_RS33410 or G206_RS38865) | -
acetaldehyde dehydrogenase (acetylating) | Acetaldehyde + CoA + NAD+ <-> Acetyl-CoA + H+ + NADH | cytosol | 1.2.1.10 | G206_RS37470 or G206_RS26340 | -
Acetyl-CoA:carbon-dioxide ligase (ADP-forming) | Acetyl-CoA + Carboxybiotin-carboxyl-carrier protein -> Holocarboxylase (biotin covalent bound to Lys residue of apoC) + Malonyl-CoA | cytosol | 6.4.1.2 | G206_RS37960 and G206_RS45205 | -
Pyruvate-flavodoxin oxidoreductase (EC 1.2.7.-) | Acetyl-CoA + CO2 + Reduced ferredoxin <-> CoA + Oxidized ferredoxin + H+ + Pyruvate | cytosol | 1.2.7.1 | G206_RS25850 | -
pyruvate oxidase | H2O + Pyruvate + Ubiquinone-8 -> Acetate + CO2 + Ubiquinol-8 | cytosol | 1.2.2.2 | G206_RS38600 | -
acetate kinase | Acetate + ATP <-> Acetyl phosphate + ADP | cytosol | 2.7.2.1 | (G206_RS28585 or G206_RS38110 or WP_000095689.1) or (WP_001001860.1 or G206_RS28585 or WP_000120641.1) | -
acylphosphatase (2) | Acetyl phosphate + H2O -> Acetate + H+ + phosphate | cytosol | 3.6.1.7 | G206_RS33105 | -
Pyrophosphate:acetate phosphotransferase | Acetate + Diphosphate -> Acetyl phosphate + phosphate | cytosol | - | WP_000855337.1 or G206_RS29525 or G206_RS40985 or WP_000428751.1 | -
phosphotransacetylase | Acetyl-CoA + phosphate <-> Acetyl phosphate + CoA | cytosol | 2.3.1.8 | WP_000086692.1 or G206_RS38105 | -
pyruvate decarboxylase | H+ + Pyruvate -> Acetaldehyde + CO2 | cytosol | 4.1.1.1 | G206_RS37755 or G206_RS37755 | -
pyruvate oxidase | H+ + O2 + phosphate + Pyruvate -> Acetyl phosphate + CO2 + Hydrogen peroxide | cytosol | 1.2.3.3 | WP_001750759.1 | -
D-lactate dehydrogenase | D-lactate + Ubiquinone-8 -> Pyruvate + Ubiquinol-8 | cytosol | 1.1.2.4 | WP_000095234.1 or G206_RS44295 or G206_RS25835 | -
L-Citramalyl-CoA hydro-lyase | (3S)-citramalyl-CoA(5-) <-> H2O + itaconyl-CoA(5-) | cytosol | - | G206_RS45335 or WP_000704739.1 | -
aldehyde dehydrogenase (aminoacetaldehyde, nad[c]) | Aminoacetaldehyde + H2O + NAD+ <-> Glycine + 2 H+ + NADH | cytosol | 1.2.1.3 | WP_000183988.1 or WP_001097680.1 or WP_000153505.1 or G206_RS28020 | -
(R)-Acetoin racemase | (R)-Acetoin <-> (S)-Acetoin | cytosol | - | G206_RS41770 or G206_RS46180 or WP_000816287.1 | -
2-Oxogluterate synthase | CO2 + NADH + Succinyl-CoA -> 2-Oxoglutarate + CoA + NAD+ | cytosol | 1.2.4.2, 1.8.1.4, 2.3.1.61 | G206_RS43290 or G206_RS43295 or WP_000972963.1 | -
alcohol dehydrogenase (glycerol) | D-Glyceraldehyde + H+ + NADH <-> Glycerol + NAD+ | cytosol | 1.1.1.1 | G206_RS29620 or WP_000152557.1 or G206_RS26340 or G206_RS25460 | -
2-Hydroxyethylenedicarboxylate hydro-lyase | enol-Oxaloacetate <-> Acetylenedicarboxylate + H2O | cytosol | - | WP_001173251.1 | -
Lactaldehyde Dehydrogenase | H2O + (S)-lactaldehyde + NAD+ -> 2 H+ + L-lactate + NADH | cytosol | 1.2.1.22 | G206_RS31265 or G206_RS41945 | -
S lactate acetaldehyde lyase formate forming | L-lactate -> Acetaldehyde + Formate | cytosol | - | G206_RS30220 | -
L-Lactate dehydrogenase, irreversible | 2 Ferricytochrome c + L-lactate -> 2 Ferrocytochrome C + 2 H+ + Pyruvate | cytosol | - | G206_RS31195 | -
L-Lactate dehydrogenase (ubiquinone) | L-lactate + Ubiquinone-8 -> Pyruvate + Ubiquinol-8 | cytosol | 1.1.2.3 | G206_RS31195 | -
L-Lactate dehydrogenase (menaquinone) | L-lactate + Menaquinone 8 -> Menaquinol 8 + Pyruvate | cytosol | 1.1.2.3 | G206_RS31195 | -
Lactaldehyde reductase (glycolaldehyde) | glycolaldehyde + H+ + NADH <-> 1,2-Ethanediol + NAD+ | cytosol | - | WP_000013570.1 or WP_001750886.1 or G206_RS33735 | -
Malic Enzyme (NADP) | L-malate + NADP+ -> CO2 + NADPH + Pyruvate | cytosol | 1.1.1.40 | G206_RS37430 or WP_000344299.1 | -
Methylglyoxal Synthase | Dihydroxyacetone phosphate -> methylglyoxal + phosphate | cytosol | 4.2.3.3 | G206_RS33140 or WP_000424187.1 | -
phosphoenolpyruvate carboxylase | CO2 + H2O + Phosphoenolpyruvate -> H+ + Oxaloacetate + phosphate | cytosol | 4.1.1.31 | G206_RS41575 or WP_001005548.1 | -

Subsystem: Pyruvate metabolism